# Carbon metabolism - Gracilibacillus caseinilyticus
KEGG pathway gcs01200
Organism: Gracilibacillus caseinilyticus (Prokaryotes > Bacteria > Bacilli > Gracilibacillus)
Projected from a reference pathway through KEGG orthologs, so not all of it need apply to this organism.
Class: Pathway map

Carbon metabolism is the most basic aspect of life. This map presents an overall view of central carbon metabolism, where the number of carbons is shown for each compound denoted by a circle, excluding a cofactor (CoA, CoM, THF, or THMPT) that is replaced by an asterisk. The map contains carbon utilization pathways of glycolysis (map00010), pentose phosphate pathway (map00030), and citrate cycle (map00020), and six known carbon fixation pathways (map00710 and map00720) as well as some pathways of methane metabolism (map00680). The six carbon fixation pathways are: (1) reductive pentose phosphate cycle (Calvin cycle) in plants and cyanobacteria that perform oxygenic photosynthesis, (2) reductive citrate cycle in photosynthetic green sulfur bacteria and some chemolithoautotrophs, (3) 3-hydroxypropionate bi-cycle in photosynthetic green nonsulfur bacteria, two variants of 4-hydroxybutyrate pathways in Crenarchaeota called (4) hydroxypropionate-hydroxybutyrate cycle and (5) dicarboxylate-hydroxybutyrate cycle, and (6) reductive acetyl-CoA pathway in methanogenic bacteria.

Glycolysis (Embden-Meyerhof pathway), glucose => pyruvate (module M00001, complete in this genome)
Step 1: alpha-D-Glucose => alpha-D-Glucose 6-phosphate. ATP + alpha-D-Glucose <=> ADP + alpha-D-Glucose 6-phosphate (R01786, EC 2.7.1.2). Catalysed by glucokinase: MUN88_15475.
Step 2: alpha-D-Glucose 6-phosphate <=> D-Fructose 6-phosphate (R13199, EC 5.3.1.9). Catalysed by glucose-6-phosphate isomerase: MUN88_18955.
Step 3: D-Fructose 6-phosphate => D-Fructose 1,6-bisphosphate. ATP + D-Fructose 6-phosphate <=> ADP + D-Fructose 1,6-bisphosphate (R00756, EC 2.7.1.11). Catalysed by 6-phosphofructokinase 1: MUN88_06465, pfkA (MUN88_13885).
Step 4: D-Fructose 1,6-bisphosphate <=> Glycerone phosphate + D-Glyceraldehyde 3-phosphate (R01068, EC 4.1.2.13). Catalysed by fructose-bisphosphate aldolase, class II: MUN88_06485, fba (MUN88_09325).
Step 5: Glycerone phosphate <=> D-Glyceraldehyde 3-phosphate. D-Glyceraldehyde 3-phosphate <=> Glycerone phosphate (R01015, EC 5.3.1.1). Catalysed by triosephosphate isomerase (TIM): tpiA (MUN88_19710).
Step 6: D-Glyceraldehyde 3-phosphate <=> 3-Phospho-D-glyceroyl phosphate. D-Glyceraldehyde 3-phosphate + Orthophosphate + NAD+ <=> 3-Phospho-D-glyceroyl phosphate + NADH + H+ (R01061, EC 1.2.1.12). Catalysed by glyceraldehyde 3-phosphate dehydrogenase (phosphorylating): gap (MUN88_19720).
Step 7: 3-Phospho-D-glyceroyl phosphate <=> 3-Phospho-D-glycerate. ATP + 3-Phospho-D-glycerate <=> ADP + 3-Phospho-D-glyceroyl phosphate (R01512, EC 2.7.2.3). Catalysed by phosphoglycerate kinase: MUN88_19715.
Step 8: 3-Phospho-D-glycerate <=> 2-Phospho-D-glycerate. 2-Phospho-D-glycerate <=> 3-Phospho-D-glycerate (R01518, EC 5.4.2.11, 5.4.2.12). Catalysed by 2,3-bisphosphoglycerate-dependent phosphoglycerate mutase: MUN88_12130, MUN88_16465, MUN88_21540; 2,3-bisphosphoglycerate-independent phosphoglycerate mutase: gpmI (MUN88_19705).
Step 9: 2-Phospho-D-glycerate <=> Phosphoenolpyruvate. 2-Phospho-D-glycerate <=> Phosphoenolpyruvate + H2O (R00658, EC 4.2.1.11). Catalysed by enolase 1/2/3: eno (MUN88_19700).
Step 10: Phosphoenolpyruvate => Pyruvate. ATP + Pyruvate <=> ADP + Phosphoenolpyruvate (R00200, EC 2.7.1.40). Catalysed by pyruvate kinase: pyk (MUN88_13890).

Citrate cycle (TCA cycle, Krebs cycle) (module M00009, complete in this genome)
Step 1: Acetyl-CoA + Oxaloacetate <=> Citrate. Citrate + CoA <=> Acetyl-CoA + H2O + Oxaloacetate (R00351, EC 2.3.3.1, 2.3.3.5). Catalysed by citrate synthase: citZ (MUN88_13910).
Step 2: Citrate => Isocitrate. Citrate <=> cis-Aconitate + H2O (R01325, EC 4.2.1.3). Catalysed by aconitate hydratase: acnA (MUN88_16975), MUN88_18675. Then: Isocitrate <=> cis-Aconitate + H2O (R01900, EC 4.2.1.3). Catalysed by aconitate hydratase: acnA, MUN88_18675. Alternatively: Citrate <=> Isocitrate (R01324, EC 4.2.1.3). Catalysed by aconitate hydratase: acnA, MUN88_18675.
Step 3: Isocitrate => 2-Oxoglutarate. Isocitrate + NADP+ <=> Oxalosuccinate + NADPH + H+ (R01899, EC 1.1.1.42). Catalysed by isocitrate dehydrogenase: icd (MUN88_13915). Then: Oxalosuccinate <=> 2-Oxoglutarate + CO2 (R00268, EC 1.1.1.42). Catalysed by isocitrate dehydrogenase: icd. Alternatively: Isocitrate + NADP+ <=> 2-Oxoglutarate + CO2 + NADPH + H+ (R00267, EC 1.1.1.42). Catalysed by isocitrate dehydrogenase: icd.
Step 4: 2-Oxoglutarate + Enzyme N6-(lipoyl)lysine => [Dihydrolipoyllysine-residue succinyltransferase] S-succinyldihydrolipoyllysine. 2-Oxoglutarate + Thiamin diphosphate <=> 3-Carboxy-1-hydroxypropyl-ThPP + CO2 (R00621, EC 1.2.4.2). Catalysed by 2-oxoglutarate dehydrogenase E1 component: MUN88_11525. Then: 3-Carboxy-1-hydroxypropyl-ThPP + Enzyme N6-(lipoyl)lysine <=> [Dihydrolipoyllysine-residue succinyltransferase] S-succinyldihydrolipoyllysine + Thiamin diphosphate (R03316, EC 1.2.4.2). Catalysed by 2-oxoglutarate dehydrogenase E1 component: MUN88_11525. Alternatively: 2-Oxoglutarate + Enzyme N6-(lipoyl)lysine <=> [Dihydrolipoyllysine-residue succinyltransferase] S-succinyldihydrolipoyllysine + CO2 (R01700, EC 1.2.4.2). Catalysed by 2-oxoglutarate dehydrogenase E1 component: MUN88_11525.
Step 5: [Dihydrolipoyllysine-residue succinyltransferase] S-succinyldihydrolipoyllysine => Succinyl-CoA + Enzyme N6-(dihydrolipoyl)lysine. Succinyl-CoA + Enzyme N6-(dihydrolipoyl)lysine <=> CoA + [Dihydrolipoyllysine-residue succinyltransferase] S-succinyldihydrolipoyllysine (R02570, EC 2.3.1.61). Catalysed by 2-oxoglutarate dehydrogenase E2 component (dihydrolipoamide succinyltransferase): odhB (MUN88_11530).
Step 6: Enzyme N6-(dihydrolipoyl)lysine => Enzyme N6-(lipoyl)lysine. Enzyme N6-(dihydrolipoyl)lysine + NAD+ <=> Enzyme N6-(lipoyl)lysine + NADH + H+ (R07618, EC 1.8.1.4). Catalysed by dihydrolipoyl dehydrogenase: lpdA (MUN88_04355), lpdA (MUN88_15750), lpdA (MUN88_18415).
Step 7: Succinyl-CoA <=> Succinate. ATP + Succinate + CoA <=> ADP + Orthophosphate + Succinyl-CoA (R00405, EC 6.2.1.5). Catalysed by succinyl-CoA synthetase alpha subunit: sucD (MUN88_17815); succinyl-CoA synthetase beta subunit: sucC (MUN88_17820).
Step 8: Succinate <=> Fumarate. Quinone + Succinate <=> Hydroquinone + Fumarate (R02164, EC 1.3.5.1). Catalysed by succinate dehydrogenase flavoprotein subunit: sdhA (MUN88_14110); succinate dehydrogenase iron-sulfur subunit: sdhB (MUN88_14115); succinate dehydrogenase cytochrome b subunit: MUN88_14105.
Step 9: Fumarate <=> (S)-Malate. (S)-Malate <=> Fumarate + H2O (R01082, EC 4.2.1.2). Catalysed by fumarate hydratase, class II: fumC (MUN88_11820).
Step 10: (S)-Malate => Oxaloacetate. (S)-Malate + Quinone <=> Oxaloacetate + Hydroquinone (R00361, EC 1.1.5.4). Catalysed by malate dehydrogenase (quinone): MUN88_12860.

Pentose phosphate pathway, oxidative phase, glucose-6P => ribulose-5P (module M00006, complete in this genome)
Step 1: beta-D-Glucose 6-phosphate => D-Glucono-1,5-lactone 6-phosphate. beta-D-Glucose 6-phosphate + NADP+ <=> D-Glucono-1,5-lactone 6-phosphate + NADPH + H+ (R02736, EC 1.1.1.363, 1.1.1.49). Catalysed by glucose-6-phosphate 1-dehydrogenase: zwf (MUN88_01705). Alternatively: beta-D-Glucose 6-phosphate + NAD+ <=> D-Glucono-1,5-lactone 6-phosphate + NADH + H+ (R10907, EC 1.1.1.363). Catalysed by glucose-6-phosphate 1-dehydrogenase: zwf.
Step 2: D-Glucono-1,5-lactone 6-phosphate => 6-Phospho-D-gluconate. D-Glucono-1,5-lactone 6-phosphate + H2O <=> 6-Phospho-D-gluconate (R02035, EC 3.1.1.31). Catalysed by 6-phosphogluconolactonase: MUN88_11450, MUN88_18685.
Step 3: 6-Phospho-D-gluconate => D-Ribulose 5-phosphate. 6-Phospho-D-gluconate + NADP+ <=> D-Ribulose 5-phosphate + CO2 + NADPH + H+ (R01528, EC 1.1.1.44). Catalysed by 6-phosphogluconate dehydrogenase: gndA (MUN88_01715), gnd (MUN88_03970). Alternatively: 6-Phospho-D-gluconate + NAD+ <=> D-Ribulose 5-phosphate + CO2 + NADH + H+ (R10221, EC 1.1.1.343). Catalysed by 6-phosphogluconate dehydrogenase: gndA, gnd.

Formaldehyde assimilation, ribulose monophosphate pathway (module M00345, complete in this genome)
Step 1: D-Ribulose 5-phosphate + Formaldehyde <=> D-arabino-Hex-3-ulose 6-phosphate (R05338, EC 4.1.2.43). Catalysed by 3-hexulose-6-phosphate synthase: hxlA (MUN88_10555).
Step 2: D-arabino-Hex-3-ulose 6-phosphate <=> D-Fructose 6-phosphate (R05339, EC 5.3.1.27). Catalysed by 6-phospho-3-hexuloisomerase: hxlB (MUN88_10560).
Step 3: D-Fructose 6-phosphate => D-Fructose 1,6-bisphosphate. Reaction R00756 (MUN88_06465, pfkA), as in step 3 of module M00001.
Step 4: D-Fructose 1,6-bisphosphate <=> D-Glyceraldehyde 3-phosphate. Reaction R01068 (MUN88_06485, fba), as in step 4 of module M00001.

Glycine cleavage system (module M00621, complete in this genome)
Step 1: Glycine + Lipoylprotein <=> [Protein]-S8-aminomethyldihydrolipoyllysine + CO2 (R03425, EC 1.4.4.2). Catalysed by glycine cleavage system P protein (glycine dehydrogenase) subunit 1: gcvPA (MUN88_04445); glycine cleavage system P protein (glycine dehydrogenase) subunit 2: gcvPB (MUN88_04450).
Step 2: [Protein]-S8-aminomethyldihydrolipoyllysine + Tetrahydrofolate <=> Dihydrolipoylprotein + 5,10-Methylenetetrahydrofolate + Ammonia (R04125, EC 2.1.2.10). Catalysed by glycine cleavage system T protein (aminomethyltransferase): gcvT (MUN88_04435).
Step 3: Dihydrolipoylprotein => Lipoylprotein. Dihydrolipoylprotein + NAD+ <=> Lipoylprotein + NADH + H+ (R03815, EC 1.8.1.4). Catalysed by dihydrolipoyl dehydrogenase: lpdA.
Step 4: From the substrate of step 2: Glycine + Tetrahydrofolate => Ammonia + 5,10-Methylenetetrahydrofolate. Glycine + Tetrahydrofolate + NAD+ <=> 5,10-Methylenetetrahydrofolate + Ammonia + CO2 + NADH + H+ (R01221, EC 1.4.1.27). Catalysed by glycine cleavage system P protein (glycine dehydrogenase) subunit 1: gcvPA; glycine cleavage system P protein (glycine dehydrogenase) subunit 2: gcvPB; dihydrolipoyl dehydrogenase: lpdA; glycine cleavage system T protein (aminomethyltransferase): gcvT; glycine cleavage system H protein: gcvH (MUN88_04440), gcvH (MUN88_19360).

Serine biosynthesis, glycerate-3P => serine (module M00020, complete in this genome)
Step 1: 3-Phospho-D-glycerate => 3-Phosphonooxypyruvate. 3-Phospho-D-glycerate + NAD+ <=> 3-Phosphonooxypyruvate + NADH + H+ (R01513, EC 1.1.1.95). Catalysed by D-3-phosphoglycerate dehydrogenase / 2-oxoglutarate reductase: serA (MUN88_05780).
Step 2: 3-Phosphonooxypyruvate => O-Phospho-L-serine. O-Phospho-L-serine + 2-Oxoglutarate <=> 3-Phosphonooxypyruvate + L-Glutamate (R04173, EC 2.6.1.52). Catalysed by phosphoserine aminotransferase: serC (MUN88_07715).
Step 3: O-Phospho-L-serine => L-Serine. O-Phospho-L-serine + H2O <=> L-Serine + Orthophosphate (R00582, EC 3.1.3.3). Catalysed by phosphoserine phosphatase: MUN88_05785.

Cysteine biosynthesis, serine => cysteine (module M00021, complete in this genome)
Step 1: L-Serine => O-Acetyl-L-serine. L-Serine + Acetyl-CoA <=> O-Acetyl-L-serine + CoA (R00586, EC 2.3.1.30). Catalysed by serine O-acetyltransferase: cysE (MUN88_05065), MUN88_09830.
Step 2: O-Acetyl-L-serine + Hydrogen sulfide => L-Cysteine. O-Acetyl-L-serine + Hydrogen sulfide <=> L-Cysteine + Acetate (R00897, EC 2.5.1.47). Catalysed by cysteine synthase: cysK (MUN88_05225), cysK (MUN88_16730).

Phosphate acetyltransferase-acetate kinase pathway, acetyl-CoA => acetate (module M00579, complete in this genome)
Step 1: Acetyl-CoA <=> Acetyl phosphate. Acetyl-CoA + Orthophosphate <=> CoA + Acetyl phosphate (R00230, EC 2.3.1.8). Catalysed by phosphate acetyltransferase: pta (MUN88_09185).
Step 2: Acetyl phosphate <=> Acetate. ATP + Acetate <=> ADP + Acetyl phosphate (R00315, EC 2.7.2.1). Catalysed by acetate kinase: MUN88_13790.

Pentose phosphate pathway (Pentose phosphate cycle) (module M00004, partly present)
Step 1: beta-D-Glucose 6-phosphate => D-Glucono-1,5-lactone 6-phosphate. Reaction R02736 (zwf), as in step 1 of module M00006. Alternatively: Reaction R10907 (zwf), as in step 1 of module M00006.
Step 2: D-Glucono-1,5-lactone 6-phosphate => 6-Phospho-D-gluconate. Reaction R02035 (MUN88_11450, MUN88_18685), as in step 2 of module M00006.
Step 3: 6-Phospho-D-gluconate => D-Ribulose 5-phosphate. Reaction R01528 (gndA, gnd), as in step 3 of module M00006. Alternatively: Reaction R10221 (gndA, gnd), as in step 3 of module M00006.
Step 4: D-Ribulose 5-phosphate <=> D-Xylulose 5-phosphate (R01529, EC 5.1.3.1). Catalysed by ribulose-phosphate 3-epimerase: rpe (MUN88_17960).
Step 5: From the product of step 3: D-Ribulose 5-phosphate <=> D-Ribose 5-phosphate. D-Ribose 5-phosphate <=> D-Ribulose 5-phosphate (R01056, EC 5.3.1.6). Catalysed by ribose 5-phosphate isomerase A: rpiA (MUN88_00420); ribose 5-phosphate isomerase B: rpiB (MUN88_09395).
Step 6: D-Ribose 5-phosphate + D-Xylulose 5-phosphate <=> Sedoheptulose 7-phosphate + D-Glyceraldehyde 3-phosphate. Sedoheptulose 7-phosphate + D-Glyceraldehyde 3-phosphate <=> D-Ribose 5-phosphate + D-Xylulose 5-phosphate (R01641, EC 2.2.1.1). Catalysed by transketolase: MUN88_07025, tkt (MUN88_17295).
Step 7: Sedoheptulose 7-phosphate + D-Glyceraldehyde 3-phosphate <=> D-Erythrose 4-phosphate + D-Fructose 6-phosphate. Reaction R08575. No gene is listed for this step.
Step 8: D-Erythrose 4-phosphate + D-Xylulose 5-phosphate <=> D-Fructose 6-phosphate + D-Glyceraldehyde 3-phosphate. D-Fructose 6-phosphate + D-Glyceraldehyde 3-phosphate <=> D-Erythrose 4-phosphate + D-Xylulose 5-phosphate (R01067, EC 2.2.1.1). Catalysed by transketolase: MUN88_07025, tkt.
Step 9: D-Fructose 6-phosphate <=> alpha-D-Glucose 6-phosphate. Reaction R13199 (MUN88_18955), as in step 2 of module M00001.
Step 10: alpha-D-Glucose 6-phosphate <=> beta-D-Glucose 6-phosphate (R02739, EC 5.3.1.9). Catalysed by glucose-6-phosphate isomerase: MUN88_18955.

Semi-phosphorylative Entner-Doudoroff pathway, gluconate => glycerate-3P (module M00308, partly present)
Step 1: D-Gluconic acid => 2-Dehydro-3-deoxy-D-gluconate. Reaction R01538. No gene is listed for this step.
Step 2: 2-Dehydro-3-deoxy-D-gluconate => 2-Dehydro-3-deoxy-6-phospho-D-gluconate. ATP + 2-Dehydro-3-deoxy-D-gluconate <=> ADP + 2-Dehydro-3-deoxy-6-phospho-D-gluconate (R01541, EC 2.7.1.45). Catalysed by 2-dehydro-3-deoxygluconokinase: MUN88_08590, MUN88_11480, MUN88_20550.
Step 3: 2-Dehydro-3-deoxy-6-phospho-D-gluconate <=> D-Glyceraldehyde 3-phosphate + Pyruvate (R05605, EC 4.1.2.14). Catalysed by 2-dehydro-3-deoxyphosphogluconate aldolase / (4S)-4-hydroxy-2-oxoglutarate aldolase: MUN88_08595, MUN88_20545.
Step 4: D-Glyceraldehyde 3-phosphate <=> 3-Phospho-D-glyceroyl phosphate. Reaction R01061 (gap), as in step 6 of module M00001.
Step 5: 3-Phospho-D-glyceroyl phosphate <=> 3-Phospho-D-glycerate. Reaction R01512 (MUN88_19715), as in step 7 of module M00001.

Further reactions
* Acetyl-CoA => Malonyl-CoA. ATP + Acetyl-CoA + HCO3- <=> ADP + Orthophosphate + Malonyl-CoA (R00742, EC 6.4.1.2). Catalysed by acetyl-CoA carboxylase, biotin carboxylase subunit: accC (MUN88_15645); acetyl-CoA carboxylase carboxyl transferase subunit alpha: accA (MUN88_13880); acetyl-CoA carboxylase carboxyl transferase subunit beta: accD (MUN88_13875); acetyl-CoA carboxylase biotin carboxyl carrier protein: accB (MUN88_15640).
* (S)-Methylmalonyl-CoA => (R)-Methylmalonyl-CoA. (R)-Methylmalonyl-CoA <=> (S)-Methylmalonyl-CoA (R02765, EC 5.1.99.1). Catalysed by methylmalonyl-CoA/ethylmalonyl-CoA epimerase: MUN88_04080.
* Acetoacetyl-CoA <=> Acetyl-CoA. 2 Acetyl-CoA <=> CoA + Acetoacetyl-CoA (R00238, EC 2.3.1.9). Catalysed by acetyl-CoA C-acetyltransferase: MUN88_01890, MUN88_10345.
* Phosphoenolpyruvate => Oxaloacetate. Orthophosphate + Oxaloacetate <=> H2O + Phosphoenolpyruvate + CO2 (R00345, EC 4.1.1.31). Catalysed by phosphoenolpyruvate carboxylase: ppc (MUN88_20670).
* (2S)-Ethylmalonyl-CoA <=> (2R)-Ethylmalonyl-CoA (R09979, EC 5.1.99.1). Catalysed by methylmalonyl-CoA/ethylmalonyl-CoA epimerase: MUN88_04080.
* D-Erythrose 4-phosphate + Glycerone phosphate => Sedoheptulose 1,7-bisphosphate. Sedoheptulose 1,7-bisphosphate <=> Glycerone phosphate + D-Erythrose 4-phosphate (R01829, EC 4.1.2.13). Catalysed by fructose-bisphosphate aldolase, class II: MUN88_06485, fba.
* Hydrogen peroxide => Oxygen. 2 Hydrogen peroxide <=> Oxygen + 2 H2O (R00009, EC 1.11.1.6). Catalysed by catalase: MUN88_03450, MUN88_07620, MUN88_09750, MUN88_21330.
* Glycine => L-Serine. 5,10-Methylenetetrahydrofolate + Glycine + H2O <=> Tetrahydrofolate + L-Serine (R00945, EC 2.1.2.1). Catalysed by glycine hydroxymethyltransferase: MUN88_09405.
* Acetate => Acetyl-CoA. ATP + Acetate + CoA <=> AMP + Diphosphate + Acetyl-CoA (R00235, EC 6.2.1.1). Catalysed by acetyl-CoA synthetase: acsA (MUN88_05590), acsA (MUN88_19745).
* 10-Formyltetrahydrofolate => 5,10-Methenyltetrahydrofolate. 5,10-Methenyltetrahydrofolate + H2O <=> 10-Formyltetrahydrofolate + H+ (R01655, EC 3.5.4.9). Catalysed by methylenetetrahydrofolate dehydrogenase (NADP+) / methenyltetrahydrofolate cyclohydrolase: folD (MUN88_15660).
* 5,10-Methenyltetrahydrofolate => 5,10-Methylenetetrahydrofolate. 5,10-Methylenetetrahydrofolate + NADP+ <=> 5,10-Methenyltetrahydrofolate + NADPH (R01220, EC 1.5.1.5). Catalysed by methylenetetrahydrofolate dehydrogenase (NADP+) / methenyltetrahydrofolate cyclohydrolase: folD.
* D-Ribose 5-phosphate <=> 5-Phospho-alpha-D-ribose 1-diphosphate. ATP + D-Ribose 5-phosphate <=> AMP + 5-Phospho-alpha-D-ribose 1-diphosphate (R01049, EC 2.7.6.1). Catalysed by ribose-phosphate pyrophosphokinase: MUN88_05395, MUN88_20685.
* (Z)-But-2-ene-1,2,3-tricarboxylate <=> (2S,3R)-3-Hydroxybutane-1,2,3-tricarboxylate. (2S,3R)-3-Hydroxybutane-1,2,3-tricarboxylate <=> (Z)-But-2-ene-1,2,3-tricarboxylate + H2O (R04425, EC 4.2.1.99). Catalysed by aconitate hydratase A / 2-methylisocitrate dehydratase: acnA, MUN88_18675.
* Pyruvate => Acetyl-CoA. Pyruvate + CoA + NAD+ <=> Acetyl-CoA + CO2 + NADH + H+ (R00209, EC 1.2.1.104). Catalysed by pyruvate dehydrogenase E1 component subunit alpha: pdhA (MUN88_18430); pyruvate dehydrogenase E1 component subunit beta: MUN88_18425; dihydrolipoyl dehydrogenase: lpdA; pyruvate dehydrogenase E2 component (dihydrolipoyllysine-residue acetyltransferase): MUN88_18420.
* (S)-3-Hydroxybutanoyl-CoA <=> Acetoacetyl-CoA. (S)-3-Hydroxybutanoyl-CoA + NADP+ <=> Acetoacetyl-CoA + NADPH + H+ (R01976, EC 1.1.1.157). Catalysed by 3-hydroxybutyryl-CoA dehydrogenase: MUN88_03350.
* 2-Oxoglutarate => Succinyl-CoA. 2-Oxoglutarate + CoA + NAD+ <=> Succinyl-CoA + CO2 + NADH + H+ (R08549, EC 1.2.1.105). Catalysed by 2-oxoglutarate dehydrogenase E1 component: MUN88_11525; dihydrolipoyl dehydrogenase: lpdA; 2-oxoglutarate dehydrogenase E2 component (dihydrolipoamide succinyltransferase): odhB.
* alpha-D-Glucose 6-phosphate <=> beta-D-Fructose 6-phosphate (R02740, EC 5.3.1.9). Catalysed by glucose-6-phosphate isomerase: MUN88_18955.
* L-Serine => Ammonia + Pyruvate. L-Serine <=> Pyruvate + Ammonia (R00220, EC 4.3.1.17, 4.3.1.19). Catalysed by L-serine dehydratase: MUN88_04425, sdaAA (MUN88_04430); threonine dehydratase: ilvA (MUN88_16805).
* D-Gluconic acid => 6-Phospho-D-gluconate. ATP + D-Gluconic acid <=> ADP + 6-Phospho-D-gluconate (R01737, EC 2.7.1.12). Catalysed by gluconokinase: MUN88_21110.

Modules complete in this genome
* Serine biosynthesis, glycerate-3P => serine (M00020)
* Cysteine biosynthesis, serine => cysteine (M00021)
* Formaldehyde assimilation, ribulose monophosphate pathway (M00345)
* Citrate cycle, first carbon oxidation, oxaloacetate => 2-oxoglutarate (M00010)
* Citrate cycle, second carbon oxidation, 2-oxoglutarate => oxaloacetate (M00011)
* Glycolysis, core module involving three-carbon compounds (M00002)
* PRPP biosynthesis, ribose-5P => PRPP (M00005)
* Pentose phosphate pathway, oxidative phase, glucose-6P => ribulose-5P (M00006)
* Glycolysis (Embden-Meyerhof pathway), glucose => pyruvate (M00001)
* Citrate cycle (TCA cycle, Krebs cycle) (M00009)
* Glycine cleavage system (M00621)
* Phosphate acetyltransferase-acetate kinase pathway, acetyl-CoA => acetate (M00579)
* Pentose phosphate pathway, archaea, fructose-6P => ribose-5P (M00580)
* Pyruvate oxidation, pyruvate => acetyl-CoA (M00307)
